One subsystem of AGORA2 Salmonella enterica subsp enterica serovar Typhi str CR0044, a genome-scale metabolic model of Salmonella enterica subsp enterica serovar Typhi str CR0044, version 2.01: 6 reactions and 16 genes.

reaction | equation | compartment | EC | gene rule | PMID
GTP:alpha-D-glucose-1-phosphate guanylyltransferase | D-Glucose 1-phosphate + GTP + H+ → GDP-glucose + Diphosphate | cytosol | - | WP_000011583.1 or Y3Y_RS0104035 | -
CDP-3,6-dideoxy-D-glucose 2-epimerase | CDP-3,6-dideoxy-D-glucose ⇌ CDP-3,6-dideoxy-D-mannose | cytosol | - | Y3Y_RS0121845 or WP_000866686.1 | -
ADP:glucose-1-phosphate adenylyltransferase | ADP + D-Glucose 1-phosphate + H+ ⇌ ADP alpha-D-glucoside(2-) + phosphate | cytosol | - | WP_001092273.1 | -
Glucose-1-Phosphate Thymidylyltransferase | dTTP + D-Glucose 1-phosphate + H+ → dTDP-glucose(2-) + Diphosphate | cytosol | 2.7.7.24 | Y3Y_RS0121860 or WP_000676077.1 or WP_000857536.1 or Y3Y_RS0109735 | -
DTDPglucose 4, 6-Dehydratase | dTDP-glucose(2-) → dTDP-4-dehydro-6-deoxy-alpha-D-glucose(2-) + H2O | cytosol | 4.2.1.46 | WP_000697846.1 or WP_000822139.1 or Y3Y_RS0109700 or Y3Y_RS0121855 or Y3Y_RS0109745 | -
ATP:D-ribose-5-phosphate 1-phosphotransferase | ATP + alpha-D-Ribose 5-phosphate ⇌ ADP + H+ + D-Ribose 1,5-bisphosphate | cytosol | - | WP_000068097.1 or Y3Y_RS0114170 | -

Genes: WP_000011583.1, Y3Y_RS0104035, Y3Y_RS0121845, WP_000866686.1, WP_001092273.1, Y3Y_RS0121860, WP_000676077.1, WP_000857536.1, Y3Y_RS0109735, WP_000068097.1, Y3Y_RS0114170, WP_000697846.1, WP_000822139.1, Y3Y_RS0109700, Y3Y_RS0121855, Y3Y_RS0109745

Subsystem: Nucleotide sugar metabolism